One subsystem of Path2Models BMID000000141928, a genome-scale metabolic model of Pelagibacter ubique (strain HTCC1062): 1 reaction and 1 gene.
The model assigns no subsystems; reactions are grouped by the KEGG pathway of their KEGG reaction, so a group may be only a fragment of its pathway. Arrows are two-way because the pipeline did not curate directions.

reaction | equation | compartment | EC | gene rule | PMID
salicylate,NADH:oxygen oxidoreductase (1-hydroxylating, decarboxylating) | 2 H(+) + NADH(2-) + salicylate + dioxygen ⇌ CO(2) + catechol + H2O + NAD(+) | intracellular | 1.14.13.1 | SAR11_RS00565 [SAR11_0110] | -

Subsystem: Dioxin degradation